2'-deoxy-alpha-D-ribose 1-phosphate degradation in an organism or community that the file does not name
Subsystem of filtered-Reactions.tbl (DriesClose/Validation-PaRMMoSaHN), a genome-scale metabolic model of an organism or community that the file does not name. It holds 4 reactions and 2 genes.

reaction | equation | compartment | EC | gene rule | PMID
rxn00778_c0: D-Ribose 1,5-phosphomutase | Ribose 1-phosphate <=> ribose-5-phosphate | cytosol | 5.4.2.7, 2.7.5.6 | KDHFCO_08300 | -
rxn01986_c0: 2-Deoxy-D-ribose 1-phosphate 1,5-phosphomutase | deoxyribose-1-phosphate <=> deoxyribose-5-phosphate | cytosol | 5.4.2.7, 2.7.5.6 | KDHFCO_08300 | -
rxn00784_c0: 2-deoxy-D-ribose-5-phosphate acetaldehyde-lyase (D-glyceraldehyde-3-phosphate-forming) | deoxyribose-5-phosphate <=> Acetaldehyde + Glyceraldehyde3-phosphate | cytosol | 4.1.2.4 | KDHFCO_05570 | -
rxn15115_c0: D-Ribose 1,5-phosphomutase | Ribose 1-phosphate <=> alpha-D-Ribose 5-phosphate | cytosol | 5.4.2.7, 2.7.5.6 | KDHFCO_08300 | -

Genes: KDHFCO_08300, KDHFCO_05570